765963.4 (emmamglass/PATHGENN): Taurine and hypotaurine metabolism
Organism: Helicobacter pylori PeCan4
3 reactions and 5 genes.
The model file names no subsystems; reactions are grouped by the subsystem or pathway that their identifiers have in BiGG, VMH, KEGG or MetaCyc, so a group may be only a fragment of its pathway.
Identifiers like heu:HPPN135_04465 are KEGG genes, often of other species, which seem to stand in for this genome's matching genes.

- Acetate + ATP <=> Acetylphosphate + ADP in the cytosol. Acetate Kinase (Ec:2.7.2.1) (EC 2.7.2.15), encoded by heu:HPPN135_04465 or hpc:HPPC_04555.
- Phosphate + Acetyl-CoA <=> CoA + Acetylphosphate in the cytosol. Acetyl-Coa:Phosphate Acetyltransferase (EC 2.3.1.8), encoded by hpv:HPV225_0925 or hpc:HPPC_04565.
- Taurine + (5-L-Glutamyl)-peptide <=> 5-Glutamyl-taurine + Peptide in the cytosol. (5-L-Glutamyl)-Peptide:Taurine 5-Glutamyltransferase (EC 2.3.2.2), encoded by hpc:HPPC_05435.

Genes: heu:HPPN135_04465, hpc:HPPC_04555, hpv:HPV225_0925, hpc:HPPC_04565, hpc:HPPC_05435